Cardiolipin Biosynthesis CL(18:1(9Z)/22:5(7Z,10Z,13Z,16Z,19Z)/22:6(4Z,7Z,10Z,13Z,16Z,19Z)/22:6(4Z,7Z,10Z,13Z,16Z,19Z)) (SMP0029236, PW030113)

Organism: Homo sapiens
Category: Metabolic

Summary:
Cardiolipin (CL) is an important component of the inner mitochondrial membrane where it constitutes about 20% of the total lipid composition. It is essential for the optimal function of numerous enzymes that are involved in mitochondrial energy metabolism. (Wikipedia) Cardiolipin biosynthesis occurs mainly in the mitochondria, but there also exists an alternative synthesis route for CDP-diacylglycerol that takes place in the endoplasmic reticulum. This second route may supplement this pathway. All membrane-localized enzymes are coloured dark green in the image. First, dihydroxyacetone phosphate (or glycerone phosphate) from glycolysis is used by the cytosolic enzyme glycerol-3-phosphate dehydrogenase [NAD(+)] to synthesize sn-glycerol 3-phosphate. Second, the mitochondrial outer membrane enzyme glycerol-3-phosphate acyltransferase esterifies an acyl-group to the sn-1 position of sn-glycerol 3-phosphate to form 1-acyl-sn-glycerol 3-phosphate (lysophosphatidic acid or LPA). Third, the enzyme 1-acyl-sn-glycerol-3-phosphate acyltransferase converts LPA into phosphatidic acid (PA or 1,2-diacyl-sn-glycerol 3-phosphate) by esterifying an acyl-group to the sn-2 position of the glycerol backbone. PA is then transferred to the inner mitochondrial membrane to continue cardiolipin synthesis. Fourth, magnesium-dependent phosphatidate cytidylyltransferase catalyzes the conversion of PA into CDP-diacylglycerol. Fifth, CDP-diacylglycerol--glycerol-3-phosphate 3-phosphatidyltransferase synthesizes phosphatidylglycerophosphate (PGP). Sixth, phosphatidylglycerophosphatase and protein-tyrosine phosphatase dephosphorylates PGP to form phosphatidylglycerol (PG). Last, cardiolipin synthase catalyzes the synthesis of cardiolipin by transferring a phosphatidyl group from a second CDP-diacylglycerol to PG. It requires a divalent metal cation cofactor.

Reactions and transport:
1. NADH + Dihydroxyacetone phosphate + Hydrogen Ion => NAD + Glycerol 3-phosphate; enzyme: Glycerol-3-phosphate dehydrogenase [NAD(+)], cytoplasmic (GPD1)
2. Oleoyl-CoA + Glycerol 3-phosphate => Coenzyme A + LPA(18:1(9Z)/0:0); enzyme: Glycerol-3-phosphate acyltransferase 1, mitochondrial (GPAM)
3. Clupanodonoyl-CoA + LPA(18:1(9Z)/0:0) => Coenzyme A + PA(18:1(9Z)/22:5(7Z,10Z,13Z,16Z,19Z)); enzyme: 1-acyl-sn-glycerol-3-phosphate acyltransferase epsilon (AGPAT5)
4. Cytidine triphosphate + PA(18:1(9Z)/22:5(7Z,10Z,13Z,16Z,19Z)) => CDP-DG(18:1(9Z)/22:5(7Z,10Z,13Z,16Z,19Z)) + Pyrophosphate; enzyme: Phosphatidate cytidylyltransferase 2 (CDS2); EC 2.7.7.41
5. CDP-DG(18:1(9Z)/22:5(7Z,10Z,13Z,16Z,19Z)) + Glycerol 3-phosphate => Cytidine monophosphate + PGP(18:1(9Z)/22:5(7Z,10Z,13Z,16Z,19Z)); enzyme: CDP-diacylglycerol--glycerol-3-phosphate 3-phosphatidyltransferase, mitochondrial (PGS1); EC 2.7.8.5
6. Water + PGP(18:1(9Z)/22:5(7Z,10Z,13Z,16Z,19Z)) => PG(18:1(9Z)/22:5(7Z,10Z,13Z,16Z,19Z)) + Phosphate; enzyme: Phosphatidylglycerophosphatase and protein-tyrosine phosphatase 1 (PTPMT1)
7. PG(18:1(9Z)/22:5(7Z,10Z,13Z,16Z,19Z)) + CDP-DG(22:6(4Z,7Z,10Z,13Z,16Z,19Z)/22:6(4Z,7Z,10Z,13Z,16Z,19Z)) => Cytidine monophosphate + CL(18:1(9Z)/22:5(7Z,10Z,13Z,16Z,19Z)/22:6(4Z,7Z,10Z,13Z,16Z,19Z)/22:6(4Z,7Z,10Z,13Z,16Z,19Z)); enzyme: Cardiolipin synthase (CRLS1)

Linked pathways:
Glycolysis via Dihydroxyacetone phosphate

Proteins:
Phosphatidate cytidylyltransferase 2 (CDS2, O95674); Cardiolipin synthase (CRLS1, Q9UJA2); CDP-diacylglycerol--glycerol-3-phosphate 3-phosphatidyltransferase, mitochondrial (PGS1, Q32NB8); Glycerol-3-phosphate acyltransferase 1, mitochondrial (GPAM, Q9HCL2); Glycerol-3-phosphate dehydrogenase [NAD(+)], cytoplasmic (GPD1, P21695); Phosphatidylglycerophosphatase and protein-tyrosine phosphatase 1 (PTPMT1, Q8WUK0); 1-acyl-sn-glycerol-3-phosphate acyltransferase epsilon (AGPAT5, Q9NUQ2)

Metabolites:
CDP-DG(18:1(9Z)/22:5(7Z,10Z,13Z,16Z,19Z)); CDP-DG(22:6(4Z,7Z,10Z,13Z,16Z,19Z)/22:6(4Z,7Z,10Z,13Z,16Z,19Z)); CL(18:1(9Z)/22:5(7Z,10Z,13Z,16Z,19Z)/22:6(4Z,7Z,10Z,13Z,16Z,19Z)/22:6(4Z,7Z,10Z,13Z,16Z,19Z)); Clupanodonoyl-CoA; Coenzyme A; Cytidine monophosphate; Cytidine triphosphate; Dihydroxyacetone phosphate; Glycerol 3-phosphate; Hydrogen Ion; LPA(18:1(9Z)/0:0); NAD; NADH; Oleoyl-CoA; PA(18:1(9Z)/22:5(7Z,10Z,13Z,16Z,19Z)); PG(18:1(9Z)/22:5(7Z,10Z,13Z,16Z,19Z)); PGP(18:1(9Z)/22:5(7Z,10Z,13Z,16Z,19Z)); Phosphate; Pyrophosphate; Water

References:
PMID 16678169, PMID 21173190, PMID 22409430, PMID 18238778, PMID 16460752, PMID 24549054, PMID 7772607, PMID 14702039, PMID 17974005